One subsystem of Prokaryote_Universal (emmamglass/reconstructor), a genome-scale metabolic model of an organism or community that the file does not name: 3 reactions.
The model file names no subsystems; reactions are grouped by the subsystem or pathway that their identifiers have in BiGG, VMH, KEGG or MetaCyc, so a group may be only a fragment of its pathway.

- 3 ATP + L-Alanine + L-Tryptophan + Anthranilate => H2O + 3 PPi + 3 AMP + 5 H+ + ardeemin FQ in the cytosol. rxn44718_c, no gene assigned.
- DMAPP + ardeemin FQ => PPi + H+ + ardeemin in the cytosol. rxn43555_c, no gene assigned.
- Acetyl-CoA + ardeemin <=> CoA + 5-N-acetylardeemin in the cytosol. ardeemin acetyltransferase, no gene assigned.

Subsystem: 5-N-acetylardeemin biosynthesis